One subsystem of AGORA2 Salmonella enterica subsp enterica serovar Agona str SH10GFN094, a genome-scale metabolic model of Salmonella enterica subsp enterica serovar Agona str SH10GFN094, version 2.01: 4 reactions and 8 genes.

1. Retinol Dehydrogenase (All-Trans), EC 1.1.1.1, 1.1.1.105
   Nicotinamide adenine dinucleotide + All-trans-Retinol ⇌ proton + Nicotinamide adenine dinucleotide - reduced + All-trans-Retinal  (cytosol)
   Genes: F515_RS42095 or WP_000152567.1 or F515_RS43010 or WP_000864936.1 or F515_RS29180

2. Retinol Isomerase (11-Cis), EC 5.2.1.7
   All-trans-Retinol ⇌ 11-cis-retinol  (cytosol)
   Genes: WP_001216339.1

3. Long-Chain-Alcohol O-Fatty-Acyltransferase, EC 2.3.1.75, 2.3.1.76, 2.3.1.135
   Palmitoyl-CoA (n-C16:0CoA) + 11-cis-retinol ⇌ 11-Cis-Retinyl-Palmitate + Coenzyme A  (cytosol)
   Genes: F515_RS39495 or WP_000086692.1

4. Acyl-CoA:retinol O-acyltransferase
   Acyl coenzyme A + All-trans-Retinol ⇌ Retinyl Ester + Coenzyme A + proton  (cytosol)
   Genes: F515_RS39495 or WP_000086692.1

Subsystem: Vitamin A metabolism